07_mko_biomass_model (xinlia/BuildGEM): Nucleotide Metabolism
Organism: Methylomonas koyamae
3 reactions.
The model file names no subsystems; reactions are grouped by the subsystem or pathway that their identifiers have in BiGG, VMH, KEGG or MetaCyc, so a group may be only a fragment of its pathway.

- 5-amino-1-(5-phospho-D-ribosyl)imidazole + ATP + Bicarbonate -> 5-amino-1-(5-phospho-D-ribosyl)imidazole-4-carboxylate + ADP + H+ + Phosphate in the cytosol. NCAIR synthetase and NCAIR mutase, no gene assigned. KEGG R07404.
- ATP + Ammonium + UTP -> ADP + CTP + 2 H+ + Phosphate in the cytosol. CTP synthase  NH3 (EC 6.3.4.2), no gene assigned. Rhea 16597, 16598; KEGG R00571; MetaNetX MNXR96944.
- 5-Methylcytosine + H2O + H+ -> Ammonium + Thymine in the cytosol. 5-Methylcytosine aminohydrolase (EC 3.5.4.1), no gene assigned. Rhea 30759, 30760; KEGG R01411; MetaNetX MNXR101425.